1882754.0 (lanl/friendlyNets): Glycerophospholipid metabolism
Organism: Clostridium sp. DSM 4029
5 reactions and 2 genes.
The model file names no subsystems; reactions are grouped by the subsystem or pathway that their identifiers have in BiGG, VMH, KEGG or MetaCyc, so a group may be only a fragment of its pathway.

1. sn-Glycero-3-phosphocholine glycerophosphohydrolase, EC 3.1.4.2, 3.1.4.46
   Glycerophosphocholine + H2O => Choline + H+ + Glycerol-3-phosphate  (cytosol)
   Genes: WP_268059841.1

2. sn-Glycerol-3-phosphate:NADP+ 2-oxidoreductase, EC 1.1.1.94
   NADP + Glycerol-3-phosphate <=> NADPH + H+ + Glycerone-phosphate  (cytosol)
   Genes: WP_268061885.1

3. sn-Glycerol-3-phosphate:NAD+ 2-oxidoreductase, EC 1.1.1.8, 1.1.1.94
   NAD + Glycerol-3-phosphate <=> NADH + H+ + Glycerone-phosphate  (cytosol)
   Genes: WP_268061885.1

4. CTP:sn-glycerol-3-phosphate cytidylyltransferase, EC 2.7.7.39
   CTP + Glycerol-3-phosphate => PPi + CDPglycerol  (cytosol)

5. sn-Glycero-3-phosphoethanolamine glycerophosphohydrolase, EC 3.1.4.2, 3.1.4.46
   H2O + Glycerophosphoethanolamine => Aminoethanol + H+ + Glycerol-3-phosphate  (cytosol)
   Genes: WP_268059841.1